Glycosphingolipid metabolism in Mus musculus
Subsystem of Mus musculus (SchroederLabWSU/ecMMU1868-TPS), a genome-scale metabolic model of Mus musculus. It holds 115 reactions and 51 genes.

1. Galactosylceramidase (HMR_0793)
   D-Galactosyl-N-Acylsphingosine [lysosome] + H2O [lysosome] + 0.123808 prot_P54818 [cytoplasm] => N-Acylsphingosine [lysosome] + D-Glucose [lysosome]
   Genes: Galc

2. HMR 0835 (HMR_0835)
   N-Acetyl-Beta-D-Galactosaminyl-(1->4)-[Alpha-N-Acetylneuraminosyl-(2->3)]-Beta-D-Galactosyl-Beta-D-Glucosyl-(1<->1)-Ceramide Anion [lysosome] + H+ [lysosome] + 0.622043 prot_Q5F1Z8 [cytoplasm] => Gm2A:Gm2-Ganglioside [lysosome]
   Genes: Gm2a

3. Beta-N-Acetylhexosaminidase (HMR_0836_EXP_1)
   Gm2A:Gm2-Ganglioside [lysosome] + H2O [lysosome] + 6.38221 prot_Q3TXR9 [cytoplasm] => N-Acetyl-D-Galactosamine [lysosome] + Alpha-N-Acetylneuraminosyl-(2->3)-Beta-D-Galactosyl-(1->4)-Beta-D-Glucosylceramide [lysosome] + H+ [lysosome]
   Genes: Hexb

4. Beta-N-Acetylhexosaminidase (HMR_0836_EXP_2)
   Gm2A:Gm2-Ganglioside [lysosome] + H2O [lysosome] + 6.46721 prot_F6UV46 [cytoplasm] => N-Acetyl-D-Galactosamine [lysosome] + Alpha-N-Acetylneuraminosyl-(2->3)-Beta-D-Galactosyl-(1->4)-Beta-D-Glucosylceramide [lysosome] + H+ [lysosome]
   Genes: Hexd

5. Beta-N-Acetylhexosaminidase (HMR_0836_EXP_3)
   Gm2A:Gm2-Ganglioside [lysosome] + H2O [lysosome] + 6.32164 prot_Q3THQ0 [cytoplasm] => N-Acetyl-D-Galactosamine [lysosome] + Alpha-N-Acetylneuraminosyl-(2->3)-Beta-D-Galactosyl-(1->4)-Beta-D-Glucosylceramide [lysosome] + H+ [lysosome]
   Genes: Hexa

6. Re2675C2 (RE2675C2)
   Dihydroceramide + H+ + NADPH + Oxygen + 0.910841 prot_standard => N-Acylsphingosine + 2 H2O + NADP+  (cytoplasm)

7. N-Acylsphingosine Galactosyltransferase (RE2677C_1)
   N-Acylsphingosine + 0.910841 prot_standard + Uridine-5'-Diphosphate-D-Galactose => D-Galactosyl-N-Acylsphingosine + H+ + Uridine Diphosphate  (cytoplasm)

8. RE2666C (RE2666C_1)
   D-Galactosyl-N-Acylsphingosine + 0.910841 prot_standard + Uridine-5'-Diphosphate-D-Galactose => Digalactosylceramide + H+ + Uridine Diphosphate  (cytoplasm)

9. UDP-Alpha-D-Galactose:Sphingosine 1-Beta-Galactosyltransferase (reversible) (HMR_0912_REV)
   Psychosine + H+ + 0.910841 prot_standard + Uridine Diphosphate => Sphingosine + Uridine-5'-Diphosphate-D-Galactose  (cytoplasm)

10. UDP-Alpha-D-Galactose:Sphingosine 1-Beta-Galactosyltransferase (HMR_0912)
   0.910841 prot_standard + Sphingosine + Uridine-5'-Diphosphate-D-Galactose => Psychosine + H+ + Uridine Diphosphate  (cytoplasm)

11. HMR 0809 (HMR_0809)
   Globoside + 0.910841 prot_standard + Uridine-5'-Diphosphate-D-Galactose => Galactosylgloboside + H+ + Uridine Diphosphate  (cytoplasm)

12. Ganglioside Galactosyltransferase (HMR_0816)
   Gibberellin A2 + 277.347 prot_Q9Z0F0 + Uridine-5'-Diphosphate-D-Galactose => Gibberellin A1 + H+ + Uridine Diphosphate  (cytoplasm)
   Genes: B3galt4

13. Beta-Galactoside Alpha-2, 3-Sialyltransferase (HMR_0817_EXP_1)
   Cytidine-5'-Monophosphate-N-Acetyl-Beta-Neuraminate + Gibberellin A1 + 145.102 prot_P54751 => Cytidine 5'-Monophosphate + Gm1B + H+  (cytoplasm)
   Genes: St3gal1

14. HMR 0822 (HMR_0822)
   Cytidine-5'-Monophosphate-N-Acetyl-Beta-Neuraminate + Gm1B + 0.280884 prot_P70126 => Cytidine 5'-Monophosphate + Gd1C + H+  (cytoplasm)
   Genes: St8sia5

15. HMR 0823 (HMR_0823_EXP_1)
   Cytidine-5'-Monophosphate-N-Acetyl-Beta-Neuraminate + Gm1B + 1.14414 prot_Q6GTI0 => Cytidine 5'-Monophosphate + N-Acetylneuraminosyl-D-Galactosyl-N-Acetyl-D-Galactosaminyl-(N-Acetylneuraminosyl)-D-Galactosyl-D-Glucosylceramide Dianion + H+  (cytoplasm)
   Genes: St6galnac5

16. HMR 0839 (HMR_0839)
   Cytidine-5'-Monophosphate-N-Acetyl-Beta-Neuraminate + N-Acetylneuraminosyl-D-Galactosyl-N-Acetyl-D-Galactosaminyl-(N-Acetylneuraminosyl)-D-Galactosyl-D-Glucosylceramide Dianion + 0.280884 prot_P70126 => Cytidine 5'-Monophosphate + Gt1A + H+  (cytoplasm)
   Genes: St8sia5

17. Alpha-N-Acetylneuraminate Alpha-2, 8-Sialyltransferase (HMR_0854)
   Cytidine-5'-Monophosphate-N-Acetyl-Beta-Neuraminate + Gt1A + 0.377787 prot_A1E2I1 => Cytidine 5'-Monophosphate + Gq1B + H+  (cytoplasm)
   Genes: St8sia1

18. Exo-Alpha-Sialidase (HMR_0847_EXP_1)
   Gq1B + H2O + 0.651262 prot_E9Q0P5 => N-Acetylneuraminate + Gt1B  (cytoplasm)
   Genes: Neu2

19. HMR 0846 (HMR_0846)
   Cytidine-5'-Monophosphate-N-Acetyl-Beta-Neuraminate + Gt1B + 0.861034 prot_P70126 => Cytidine 5'-Monophosphate + Gq1B + H+  (cytoplasm)
   Genes: St8sia5

20. Exo-Alpha-Sialidase (HMR_0847_EXP_2)
   Gq1B + H2O + 5.87416 prot_A0ABA7IXD8 => N-Acetylneuraminate + Gt1B  (cytoplasm)
   Genes: Neu3

21. HMR 0848 (HMR_0848)
   Cytidine-5'-Monophosphate-N-Acetyl-Beta-Neuraminate + Gt1B + 0.0168674 prot_A0A0A6YW64 => Cytidine 5'-Monophosphate + Gq1Balpha + H+  (cytoplasm)
   Genes: St6galnac6

22. Exo-Alpha-Sialidase (HMR_0847_EXP_3)
   Gq1B + H2O + 0.664203 prot_C5NTX9 => N-Acetylneuraminate + Gt1B  (cytoplasm)
   Genes: Neu4

23. Exo-Alpha-Sialidase (HMR_0847_EXP_4)
   Gq1B + H2O + 0.538539 prot_O35657 => N-Acetylneuraminate + Gt1B  (cytoplasm)
   Genes: Neu1

24. Alpha-N-Acetylneuraminate Alpha-2, 8-Sialyltransferase (HMR_0853)
   Cytidine-5'-Monophosphate-N-Acetyl-Beta-Neuraminate + N-Acetylneuraminosyl-D-Galactosyl-N-Acetyl-D-Galactosaminyl-(N-Acetylneuraminosyl)-D-Galactosyl-D-Glucosylceramide Dianion + 0.551427 prot_A1E2I1 => Cytidine 5'-Monophosphate + Gt1B + H+  (cytoplasm)
   Genes: St8sia1

25. HMR 0823 (HMR_0823_EXP_2)
   Cytidine-5'-Monophosphate-N-Acetyl-Beta-Neuraminate + Gm1B + 0.168774 prot_A0A0A6YVT0 => Cytidine 5'-Monophosphate + N-Acetylneuraminosyl-D-Galactosyl-N-Acetyl-D-Galactosaminyl-(N-Acetylneuraminosyl)-D-Galactosyl-D-Glucosylceramide Dianion + H+  (cytoplasm)
   Genes: St6galnac4

26. HMR 0823 (HMR_0823_EXP_3)
   Cytidine-5'-Monophosphate-N-Acetyl-Beta-Neuraminate + Gm1B + 0.0883897 prot_A0A0A6YW64 => Cytidine 5'-Monophosphate + N-Acetylneuraminosyl-D-Galactosyl-N-Acetyl-D-Galactosaminyl-(N-Acetylneuraminosyl)-D-Galactosyl-D-Glucosylceramide Dianion + H+  (cytoplasm)
   Genes: St6galnac6

27. HMR 0823 (HMR_0823_EXP_4)
   Cytidine-5'-Monophosphate-N-Acetyl-Beta-Neuraminate + Gm1B + 0.440873 prot_A0A0G2JF56 => Cytidine 5'-Monophosphate + N-Acetylneuraminosyl-D-Galactosyl-N-Acetyl-D-Galactosaminyl-(N-Acetylneuraminosyl)-D-Galactosyl-D-Glucosylceramide Dianion + H+  (cytoplasm)
   Genes: St6galnac3

28. Beta-Galactoside Alpha-2, 3-Sialyltransferase (HMR_0817_EXP_2)
   Cytidine-5'-Monophosphate-N-Acetyl-Beta-Neuraminate + Gibberellin A1 + 160.198 prot_Q3V2F4 => Cytidine 5'-Monophosphate + Gm1B + H+  (cytoplasm)
   Genes: St3gal4

29. Beta-Galactoside Alpha-2, 3-Sialyltransferase (HMR_0817_EXP_3)
   Cytidine-5'-Monophosphate-N-Acetyl-Beta-Neuraminate + Gibberellin A1 + 33.1991 prot_D3Z3V2 => Cytidine 5'-Monophosphate + Gm1B + H+  (cytoplasm)
   Genes: St3gal2

30. Beta-Galactosidase (HMR_0819_EXP_1)
   Gibberellin A1 + H2O + 333.185 prot_Q3TZ78 => Gibberellin A2 + D-Galactose  (cytoplasm)
   Genes: Lct

31. Beta-N-Acetylhexosaminidase (HMR_0821_EXP_1)
   Gibberellin A2 + H2O + 6.38221 prot_Q3TXR9 => N-Acetyl-D-Galactosamine + Galactosyl Glucosyl Ceramide  (cytoplasm)
   Genes: Hexb

32. (N-Acetylneuraminyl)-Galactosylglucosylceramide N-Acetylgalactosaminyltransferase (HMR_0815)
   Galactosyl Glucosyl Ceramide + 0.7901 prot_Q8VDF0 + Uridine-5'-Diphosphate-N-Acetyl-D-Galactosamine => Gibberellin A2 + H+ + Uridine Diphosphate  (cytoplasm)
   Genes: B4galnt1

33. Beta-N-Acetylhexosaminidase (HMR_0821_EXP_2)
   Gibberellin A2 + H2O + 6.46721 prot_F6UV46 => N-Acetyl-D-Galactosamine + Galactosyl Glucosyl Ceramide  (cytoplasm)
   Genes: Hexd

34. Lactosylceramide Alpha-2, 3-Sialyltransferase (HMR_0824)
   Cytidine-5'-Monophosphate-N-Acetyl-Beta-Neuraminate + Galactosyl Glucosyl Ceramide + 0.261763 prot_A0A0R4J1J3 => Cytidine 5'-Monophosphate + Alpha-N-Acetylneuraminosyl-(2->3)-Beta-D-Galactosyl-(1->4)-Beta-D-Glucosylceramide + H+  (cytoplasm)
   Genes: St3gal5

35. Exo-Alpha-Sialidase (HMR_0825_EXP_1)
   Alpha-N-Acetylneuraminosyl-(2->3)-Beta-D-Galactosyl-(1->4)-Beta-D-Glucosylceramide + H2O + 0.125954 prot_E9Q0P5 => N-Acetylneuraminate + Galactosyl Glucosyl Ceramide  (cytoplasm)
   Genes: Neu2

36. Lactosylceramide 1, 3-N-Acetyl-Beta-D-Glucosaminyltransferase (HMR_0859)
   Galactosyl Glucosyl Ceramide + 152.479 prot_Q8BGY6 + Uridine-5'-Diphosphate-N-Acetyl-Alpha-D-Glucosamine => Lactotriaosylceramide + H+ + Uridine Diphosphate  (cytoplasm)
   Genes: B3gnt5

37. Glucosaminylgalactosylglucosylceramide Beta-Galactosyltransferase (HMR_0860_EXP_1)
   Lactotriaosylceramide + 170.469 prot_O54905 + Uridine-5'-Diphosphate-D-Galactose => D-Glucosylceramide + H+ + Uridine Diphosphate  (cytoplasm)
   Genes: B3galt2

38. Galactoside 2-Alpha-L-Fucosyltransferase (HMR_0864_EXP_1)
   D-Glucosylceramide + Guanosine-5'-Diphosphate-L-Fucose + 1682.3 prot_O09160 => Fuc-alpha1->2Gal-beta1->3GlcNAc-beta1->3Gal-beta1->4Glc-beta1-1'Cer + GDP + H+  (cytoplasm)
   Genes: Fut1

39. HMR 0867 (HMR_0867)
   Fuc-alpha1->2Gal-beta1->3GlcNAc-beta1->3Gal-beta1->4Glc-beta1-1'Cer + 1.16511 prot_Z4YLB0 + Uridine-5'-Diphosphate-N-Acetyl-D-Galactosamine => Type Ia Glycolipid + H+ + Uridine Diphosphate  (cytoplasm)
   Genes: Abo

40. 3-Galactosyl-N-Acetylglucosaminide 4-Alpha-L-Fucosyltransferase (HMR_0870)
   Type Ia Glycolipid + Guanosine-5'-Diphosphate-L-Fucose + 0.910841 prot_standard => (Gal)2 (GalNac)1 (Glc)1 (GlcNac)1 (LFuc)2 (Cer)1 + GDP + H+  (cytoplasm)

41. 3-Galactosyl-N-Acetylglucosaminide 4-Alpha-L-Fucosyltransferase (HMR_0873)
   (Gal)3 (Glc)1 (GlcNac)1 (LFuc)2 (Cer)1 + GDP + H+ + 0.910841 prot_standard => Gal-Alpha1->3(Fuc-Alpha1->2)Gal-Beta1->3GlcNac-Beta1->3LacCer + Guanosine-5'-Diphosphate-L-Fucose  (cytoplasm)

42. 3-Galactosyl-N-Acetylglucosaminide 4-Alpha-L-Fucosyltransferase (reversible) (HMR_0873_REV)
   Gal-Alpha1->3(Fuc-Alpha1->2)Gal-Beta1->3GlcNac-Beta1->3LacCer + Guanosine-5'-Diphosphate-L-Fucose + 0.910841 prot_standard => (Gal)3 (Glc)1 (GlcNac)1 (LFuc)2 (Cer)1 + GDP + H+  (cytoplasm)

43. Galactoside 2-Alpha-L-Fucosyltransferase (HMR_0864_EXP_2)
   D-Glucosylceramide + Guanosine-5'-Diphosphate-L-Fucose + 1557.26 prot_Q9JL27 => Fuc-alpha1->2Gal-beta1->3GlcNAc-beta1->3Gal-beta1->4Glc-beta1-1'Cer + GDP + H+  (cytoplasm)
   Genes: Fut2

44. Fucosylgalactoside 3-Alpha-Galactosyltransferase (HMR_0868)
   Fuc-alpha1->2Gal-beta1->3GlcNAc-beta1->3Gal-beta1->4Glc-beta1-1'Cer + 1.16511 prot_Z4YLB0 + Uridine-5'-Diphosphate-D-Galactose => Gal-Alpha1->3(Fuc-Alpha1->2)Gal-Beta1->3GlcNac-Beta1->3LacCer + H+ + Uridine Diphosphate  (cytoplasm)
   Genes: Abo

45. 4-Galactosyl-N-Acetylglucosaminide 3-Alpha-L-Fucosyltransferase (HMR_0878_EXP_1)
   Alpha-N-Acetylneuraminyl-2,3-Beta-D-Galactosyl-1,4-N-Acetyl-Beta-D-Glucosaminyl-1,3-Beta-D-Galactosyl-1,4-D-Glucosylceramide + Guanosine-5'-Diphosphate-L-Fucose + 145.976 prot_O88819 => Iv3-A-Neuac,Iii3-A-Fuc-Nlc4Cer + GDP + H+  (cytoplasm)
   Genes: Fut9

46. 4-Galactosyl-N-Acetylglucosaminide 3-Alpha-L-Fucosyltransferase (HMR_0878_EXP_2)
   Alpha-N-Acetylneuraminyl-2,3-Beta-D-Galactosyl-1,4-N-Acetyl-Beta-D-Glucosaminyl-1,3-Beta-D-Galactosyl-1,4-D-Glucosylceramide + Guanosine-5'-Diphosphate-L-Fucose + 154.497 prot_Q11131 => Iv3-A-Neuac,Iii3-A-Fuc-Nlc4Cer + GDP + H+  (cytoplasm)
   Genes: Fut7

47. 4-Galactosyl-N-Acetylglucosaminide 3-Alpha-L-Fucosyltransferase (HMR_0878_EXP_3)
   Alpha-N-Acetylneuraminyl-2,3-Beta-D-Galactosyl-1,4-N-Acetyl-Beta-D-Glucosaminyl-1,3-Beta-D-Galactosyl-1,4-D-Glucosylceramide + Guanosine-5'-Diphosphate-L-Fucose + 171.809 prot_Q11127 => Iv3-A-Neuac,Iii3-A-Fuc-Nlc4Cer + GDP + H+  (cytoplasm)
   Genes: Fut4

48. 4-Galactosyl-N-Acetylglucosaminide 3-Alpha-L-Fucosyltransferase (HMR_0911_EXP_1)
   Nlc6Cer + Guanosine-5'-Diphosphate-L-Fucose + 0.344229 prot_O88819 => Iii3Fuc-Nlc6Cer + GDP + H+  (cytoplasm)
   Genes: Fut9

49. 4-Galactosyl-N-Acetylglucosaminide 3-Alpha-L-Fucosyltransferase (HMR_0911_EXP_2)
   Nlc6Cer + Guanosine-5'-Diphosphate-L-Fucose + 0.740788 prot_Q11127 => Iii3Fuc-Nlc6Cer + GDP + H+  (cytoplasm)
   Genes: Fut4

50. Glucosaminylgalactosylglucosylceramide Beta-Galactosyltransferase (HMR_0860_EXP_2)
   Lactotriaosylceramide + 131.92 prot_O54904 + Uridine-5'-Diphosphate-D-Galactose => D-Glucosylceramide + H+ + Uridine Diphosphate  (cytoplasm)
   Genes: B3galt1

51. Glucosaminylgalactosylglucosylceramide Beta-Galactosyltransferase (HMR_0860_EXP_3)
   Lactotriaosylceramide + 124.875 prot_Q9JI67 + Uridine-5'-Diphosphate-D-Galactose => D-Glucosylceramide + H+ + Uridine Diphosphate  (cytoplasm)
   Genes: B3galt5

52. HMR 0875 (HMR_0875_EXP_1)
   Lactotriaosylceramide + 0.39112 prot_Q05CE5 + Uridine-5'-Diphosphate-D-Galactose => Paragloboside + H+ + Uridine Diphosphate  (cytoplasm)
   Genes: B4galt1

53. Neolactotetraosylceramide Alpha-2, 3-Sialyltransferase (HMR_0876)
   Paragloboside + Cytidine-5'-Monophosphate-N-Acetyl-Beta-Neuraminate + 0.0267051 prot_A0A338P6H0 => Alpha-N-Acetylneuraminyl-2,3-Beta-D-Galactosyl-1,4-N-Acetyl-Beta-D-Glucosaminyl-1,3-Beta-D-Galactosyl-1,4-D-Glucosylceramide + Cytidine 5'-Monophosphate + H+  (cytoplasm)
   Genes: St3gal6

54. Alpha-N-Acetylneuraminate Alpha-2, 8-Sialyltransferase (HMR_0877)
   Alpha-N-Acetylneuraminyl-2,3-Beta-D-Galactosyl-1,4-N-Acetyl-Beta-D-Glucosaminyl-1,3-Beta-D-Galactosyl-1,4-D-Glucosylceramide + Cytidine-5'-Monophosphate-N-Acetyl-Beta-Neuraminate + 0.551427 prot_A1E2I1 => 3',8'-LD1 + Cytidine 5'-Monophosphate + H+  (cytoplasm)
   Genes: St8sia1

55. N-Acetyllactosaminide Beta-1, 3-N-Acetylglucosaminyltransferase (HMR_0889_EXP_1)
   Paragloboside + 80.5903 prot_G3UWI7 + Uridine-5'-Diphosphate-N-Acetyl-Alpha-D-Glucosamine => N-Acetyl-D-Glucosaminyl-1,3-Beta-D-Galactosyl-1,4-N-Acetyl-Beta-D-Glucosaminyl-1,3-Beta-D-Galactosyl-1,4-Beta-D-Glucosylceramide + H+ + Uridine Diphosphate  (cytoplasm)
   Genes: B3gnt2

56. HMR 0890 (HMR_0890_EXP_1)
   N-Acetyl-D-Glucosaminyl-1,3-Beta-D-Galactosyl-1,4-N-Acetyl-Beta-D-Glucosaminyl-1,3-Beta-D-Galactosyl-1,4-Beta-D-Glucosylceramide + 0.39112 prot_Q05CE5 + Uridine-5'-Diphosphate-D-Galactose => Nlc6Cer + H+ + Uridine Diphosphate  (cytoplasm)
   Genes: B4galt1

57. HMR 0906 (HMR_0906)
   Nlc6Cer + 3.20423 prot_A2IQH4 + Uridine-5'-Diphosphate-N-Acetyl-Alpha-D-Glucosamine => (Gal)3 (Glc)1 (Glcnac)3 (Cer)1 + H+ + Uridine Diphosphate  (cytoplasm)
   Genes: Gcnt2

58. HMR 0910 (HMR_0910)
   Cytidine-5'-Monophosphate-N-Acetyl-Beta-Neuraminate + Nlc6Cer + 0.0302521 prot_A0A338P6H0 => Vi3Neuac-Nlc6Cer + Cytidine 5'-Monophosphate + H+  (cytoplasm)
   Genes: St3gal6

59. HMR 0890 (HMR_0890_EXP_2)
   N-Acetyl-D-Glucosaminyl-1,3-Beta-D-Galactosyl-1,4-N-Acetyl-Beta-D-Glucosaminyl-1,3-Beta-D-Galactosyl-1,4-Beta-D-Glucosylceramide + 145.517 prot_B1ASJ2 + Uridine-5'-Diphosphate-D-Galactose => Nlc6Cer + H+ + Uridine Diphosphate  (cytoplasm)
   Genes: B4galt2

60. HMR 0890 (HMR_0890_EXP_3)
   N-Acetyl-D-Glucosaminyl-1,3-Beta-D-Galactosyl-1,4-N-Acetyl-Beta-D-Glucosaminyl-1,3-Beta-D-Galactosyl-1,4-Beta-D-Glucosylceramide + 2.39113 prot_Q3UW35 + Uridine-5'-Diphosphate-D-Galactose => Nlc6Cer + H+ + Uridine Diphosphate  (cytoplasm)
   Genes: B4galt4

61. HMR 0890 (HMR_0890_EXP_4)
   N-Acetyl-D-Glucosaminyl-1,3-Beta-D-Galactosyl-1,4-N-Acetyl-Beta-D-Glucosaminyl-1,3-Beta-D-Galactosyl-1,4-Beta-D-Glucosylceramide + 0.385159 prot_A0A0A6YXE7 + Uridine-5'-Diphosphate-D-Galactose => Nlc6Cer + H+ + Uridine Diphosphate  (cytoplasm)
   Genes: B4galt3

62. N-Acetyllactosaminide Beta-1, 3-N-Acetylglucosaminyltransferase (HMR_0889_EXP_2)
   Paragloboside + 164.528 prot_Q8BWP8 + Uridine-5'-Diphosphate-N-Acetyl-Alpha-D-Glucosamine => N-Acetyl-D-Glucosaminyl-1,3-Beta-D-Galactosyl-1,4-N-Acetyl-Beta-D-Glucosaminyl-1,3-Beta-D-Galactosyl-1,4-Beta-D-Glucosylceramide + H+ + Uridine Diphosphate  (cytoplasm)
   Genes: B4gat1

63. N-Acetyllactosaminide Beta-1, 3-N-Acetylglucosaminyltransferase (HMR_0889_EXP_3)
   Paragloboside + 62.5753 prot_Q1RLK6 + Uridine-5'-Diphosphate-N-Acetyl-Alpha-D-Glucosamine => N-Acetyl-D-Glucosaminyl-1,3-Beta-D-Galactosyl-1,4-N-Acetyl-Beta-D-Glucosaminyl-1,3-Beta-D-Galactosyl-1,4-Beta-D-Glucosylceramide + H+ + Uridine Diphosphate  (cytoplasm)
   Genes: B3gnt4

64. N-Acetyllactosaminide Beta-1, 3-N-Acetylglucosaminyltransferase (HMR_0889_EXP_4)
   Paragloboside + 148.028 prot_Q3UNJ7 + Uridine-5'-Diphosphate-N-Acetyl-Alpha-D-Glucosamine => N-Acetyl-D-Glucosaminyl-1,3-Beta-D-Galactosyl-1,4-N-Acetyl-Beta-D-Glucosaminyl-1,3-Beta-D-Galactosyl-1,4-Beta-D-Glucosylceramide + H+ + Uridine Diphosphate  (cytoplasm)
   Genes: B3gnt3

65. HMR 0875 (HMR_0875_EXP_2)
   Lactotriaosylceramide + 145.517 prot_B1ASJ2 + Uridine-5'-Diphosphate-D-Galactose => Paragloboside + H+ + Uridine Diphosphate  (cytoplasm)
   Genes: B4galt2

66. HMR 0875 (HMR_0875_EXP_3)
   Lactotriaosylceramide + 2.39113 prot_Q3UW35 + Uridine-5'-Diphosphate-D-Galactose => Paragloboside + H+ + Uridine Diphosphate  (cytoplasm)
   Genes: B4galt4

67. HMR 0875 (HMR_0875_EXP_4)
   Lactotriaosylceramide + 0.385159 prot_A0A0A6YXE7 + Uridine-5'-Diphosphate-D-Galactose => Paragloboside + H+ + Uridine Diphosphate  (cytoplasm)
   Genes: B4galt3

68. Exo-Alpha-Sialidase (HMR_0825_EXP_2)
   Alpha-N-Acetylneuraminosyl-(2->3)-Beta-D-Galactosyl-(1->4)-Beta-D-Glucosylceramide + H2O + 0.461147 prot_A0ABA7IXD8 => N-Acetylneuraminate + Galactosyl Glucosyl Ceramide  (cytoplasm)
   Genes: Neu3

69. Exo-Alpha-Sialidase (HMR_0825_EXP_3)
   Alpha-N-Acetylneuraminosyl-(2->3)-Beta-D-Galactosyl-(1->4)-Beta-D-Glucosylceramide + H2O + 0.664203 prot_C5NTX9 => N-Acetylneuraminate + Galactosyl Glucosyl Ceramide  (cytoplasm)
   Genes: Neu4

70. Exo-Alpha-Sialidase (HMR_0825_EXP_4)
   Alpha-N-Acetylneuraminosyl-(2->3)-Beta-D-Galactosyl-(1->4)-Beta-D-Glucosylceramide + H2O + 0.538539 prot_O35657 => N-Acetylneuraminate + Galactosyl Glucosyl Ceramide  (cytoplasm)
   Genes: Neu1

71. (N-Acetylneuraminyl)-Galactosylglucosylceramide N-Acetylgalactosaminyltransferase (HMR_0827)
   Alpha-N-Acetylneuraminosyl-(2->3)-Beta-D-Galactosyl-(1->4)-Beta-D-Glucosylceramide + 0.7901 prot_Q8VDF0 + Uridine-5'-Diphosphate-N-Acetyl-D-Galactosamine => N-Acetyl-Beta-D-Galactosaminyl-(1->4)-[Alpha-N-Acetylneuraminosyl-(2->3)]-Beta-D-Galactosyl-Beta-D-Glucosyl-(1<->1)-Ceramide Anion + H+ + Uridine Diphosphate  (cytoplasm)
   Genes: B4galnt1

72. Beta-N-Acetylhexosaminidase (HMR_0828_EXP_1)
   N-Acetyl-Beta-D-Galactosaminyl-(1->4)-[Alpha-N-Acetylneuraminosyl-(2->3)]-Beta-D-Galactosyl-Beta-D-Glucosyl-(1<->1)-Ceramide Anion + H2O + 6.38221 prot_Q3TXR9 => N-Acetyl-D-Galactosamine + Alpha-N-Acetylneuraminosyl-(2->3)-Beta-D-Galactosyl-(1->4)-Beta-D-Glucosylceramide  (cytoplasm)
   Genes: Hexb

73. Alpha-N-Acetylneuraminate Alpha-2, 8-Sialyltransferase (HMR_0841)
   Cytidine-5'-Monophosphate-N-Acetyl-Beta-Neuraminate + Alpha-N-Acetylneuraminosyl-(2->3)-Beta-D-Galactosyl-(1->4)-Beta-D-Glucosylceramide + 0.551427 prot_A1E2I1 => Cytidine 5'-Monophosphate + Gd3 + H+  (cytoplasm)
   Genes: St8sia1

74. (N-Acetylneuraminyl)-Galactosylglucosylceramide N-Acetylgalactosaminyltransferase (HMR_0842)
   Gd3 + 0.7901 prot_Q8VDF0 + Uridine-5'-Diphosphate-N-Acetyl-D-Galactosamine => GalNac-Beta1->4(Neuac-Alpha2->8Neuac2->3)Gal-Beta1->4Glc-Beta1->1'Cer + H+ + Uridine Diphosphate  (cytoplasm)
   Genes: B4galnt1

75. Ganglioside Galactosyltransferase (HMR_0843)
   GalNac-Beta1->4(Neuac-Alpha2->8Neuac2->3)Gal-Beta1->4Glc-Beta1->1'Cer + 143.181 prot_Q9Z0F0 + Uridine-5'-Diphosphate-D-Galactose => Gd1B + H+ + Uridine Diphosphate  (cytoplasm)
   Genes: B3galt4

76. Beta-Galactoside Alpha-2, 3-Sialyltransferase (HMR_0844_EXP_1)
   Cytidine-5'-Monophosphate-N-Acetyl-Beta-Neuraminate + Gd1B + 0.229463 prot_P54751 => Cytidine 5'-Monophosphate + Gt1B + H+  (cytoplasm)
   Genes: St3gal1

77. Beta-Galactoside Alpha-2, 3-Sialyltransferase (HMR_0844_EXP_2)
   Cytidine-5'-Monophosphate-N-Acetyl-Beta-Neuraminate + Gd1B + 0.143264 prot_Q3V2F4 => Cytidine 5'-Monophosphate + Gt1B + H+  (cytoplasm)
   Genes: St3gal4

78. Beta-Galactoside Alpha-2, 3-Sialyltransferase (HMR_0844_EXP_3)
   Cytidine-5'-Monophosphate-N-Acetyl-Beta-Neuraminate + Gd1B + 0.203336 prot_D3Z3V2 => Cytidine 5'-Monophosphate + Gt1B + H+  (cytoplasm)
   Genes: St3gal2

79. Alpha-N-Acetylneuraminate Alpha-2, 8-Sialyltransferase (HMR_0855_EXP_1)
   Cytidine-5'-Monophosphate-N-Acetyl-Beta-Neuraminate + Gd3 + 0.280884 prot_P70126 => Cytidine 5'-Monophosphate + Gt3 + H+  (cytoplasm)
   Genes: St8sia5

80. Alpha-N-Acetylneuraminate Alpha-2, 8-Sialyltransferase (HMR_0855_EXP_2)
   Cytidine-5'-Monophosphate-N-Acetyl-Beta-Neuraminate + Gd3 + 0.10841 prot_A1E2I1 => Cytidine 5'-Monophosphate + Gt3 + H+  (cytoplasm)
   Genes: St8sia1

81. Beta-N-Acetylhexosaminidase (HMR_0828_EXP_2)
   N-Acetyl-Beta-D-Galactosaminyl-(1->4)-[Alpha-N-Acetylneuraminosyl-(2->3)]-Beta-D-Galactosyl-Beta-D-Glucosyl-(1<->1)-Ceramide Anion + H2O + 6.46721 prot_F6UV46 => N-Acetyl-D-Galactosamine + Alpha-N-Acetylneuraminosyl-(2->3)-Beta-D-Galactosyl-(1->4)-Beta-D-Glucosylceramide  (cytoplasm)
   Genes: Hexd

82. Beta-N-Acetylhexosaminidase (HMR_0828_EXP_3)
   N-Acetyl-Beta-D-Galactosaminyl-(1->4)-[Alpha-N-Acetylneuraminosyl-(2->3)]-Beta-D-Galactosyl-Beta-D-Glucosyl-(1<->1)-Ceramide Anion + H2O + 6.32164 prot_Q3THQ0 => N-Acetyl-D-Galactosamine + Alpha-N-Acetylneuraminosyl-(2->3)-Beta-D-Galactosyl-(1->4)-Beta-D-Glucosylceramide  (cytoplasm)
   Genes: Hexa

83. Ganglioside Galactosyltransferase (HMR_0829)
   N-Acetyl-Beta-D-Galactosaminyl-(1->4)-[Alpha-N-Acetylneuraminosyl-(2->3)]-Beta-D-Galactosyl-Beta-D-Glucosyl-(1<->1)-Ceramide Anion + 143.181 prot_Q9Z0F0 + Uridine-5'-Diphosphate-D-Galactose => Ganglioside Gm1 + H+ + Uridine Diphosphate  (cytoplasm)
   Genes: B3galt4

84. Beta-Galactosidase (HMR_0830_EXP_1)
   Ganglioside Gm1 + H2O + 3.2317 prot_Q3TZ78 => D-Galactose + N-Acetyl-Beta-D-Galactosaminyl-(1->4)-[Alpha-N-Acetylneuraminosyl-(2->3)]-Beta-D-Galactosyl-Beta-D-Glucosyl-(1<->1)-Ceramide Anion  (cytoplasm)
   Genes: Lct

85. Alpha-N-Acetylneuraminate Alpha-2, 8-Sialyltransferase (HMR_0851)
   Cytidine-5'-Monophosphate-N-Acetyl-Beta-Neuraminate + N-Acetyl-Beta-D-Galactosaminyl-(1->4)-[Alpha-N-Acetylneuraminosyl-(2->3)]-Beta-D-Galactosyl-Beta-D-Glucosyl-(1<->1)-Ceramide Anion + 0.551427 prot_A1E2I1 => Cytidine 5'-Monophosphate + GalNac-Beta1->4(Neuac-Alpha2->8Neuac2->3)Gal-Beta1->4Glc-Beta1->1'Cer + H+  (cytoplasm)
   Genes: St8sia1

86. Beta-Galactosidase (HMR_0830_EXP_2)
   Ganglioside Gm1 + H2O + 6.15279 prot_Q8VC60 => D-Galactose + N-Acetyl-Beta-D-Galactosaminyl-(1->4)-[Alpha-N-Acetylneuraminosyl-(2->3)]-Beta-D-Galactosyl-Beta-D-Glucosyl-(1<->1)-Ceramide Anion  (cytoplasm)
   Genes: Glb1l

87. Beta-Galactosidase (HMR_0830_EXP_3)
   Ganglioside Gm1 + H2O + 2031.14 prot_Q3TAW7 => D-Galactose + N-Acetyl-Beta-D-Galactosaminyl-(1->4)-[Alpha-N-Acetylneuraminosyl-(2->3)]-Beta-D-Galactosyl-Beta-D-Glucosyl-(1<->1)-Ceramide Anion  (cytoplasm)
   Genes: Glb1

88. Beta-Galactoside Alpha-2, 3-Sialyltransferase (HMR_0837_EXP_1)
   Cytidine-5'-Monophosphate-N-Acetyl-Beta-Neuraminate + Ganglioside Gm1 + 1.1777 prot_P54751 => Cytidine 5'-Monophosphate + N-Acetylneuraminosyl-D-Galactosyl-N-Acetyl-D-Galactosaminyl-(N-Acetylneuraminosyl)-D-Galactosyl-D-Glucosylceramide Dianion + H+  (cytoplasm)
   Genes: St3gal1

89. Beta-Galactoside Alpha-2, 3-Sialyltransferase (HMR_0837_EXP_2)
   Cytidine-5'-Monophosphate-N-Acetyl-Beta-Neuraminate + Ganglioside Gm1 + 0.0778407 prot_Q3V2F4 => Cytidine 5'-Monophosphate + N-Acetylneuraminosyl-D-Galactosyl-N-Acetyl-D-Galactosaminyl-(N-Acetylneuraminosyl)-D-Galactosyl-D-Glucosylceramide Dianion + H+  (cytoplasm)
   Genes: St3gal4

90. Beta-Galactoside Alpha-2, 3-Sialyltransferase (HMR_0837_EXP_3)
   Cytidine-5'-Monophosphate-N-Acetyl-Beta-Neuraminate + Ganglioside Gm1 + 1.50318 prot_D3Z3V2 => Cytidine 5'-Monophosphate + N-Acetylneuraminosyl-D-Galactosyl-N-Acetyl-D-Galactosaminyl-(N-Acetylneuraminosyl)-D-Galactosyl-D-Glucosylceramide Dianion + H+  (cytoplasm)
   Genes: St3gal2

91. Alpha-N-Acetylneuraminate Alpha-2, 8-Sialyltransferase (HMR_0852)
   Cytidine-5'-Monophosphate-N-Acetyl-Beta-Neuraminate + Ganglioside Gm1 + 0.369916 prot_A1E2I1 => Cytidine 5'-Monophosphate + Gd1B + H+  (cytoplasm)
   Genes: St8sia1

92. Beta-N-Acetylhexosaminidase (HMR_0821_EXP_3)
   Gibberellin A2 + H2O + 6.32164 prot_Q3THQ0 => N-Acetyl-D-Galactosamine + Galactosyl Glucosyl Ceramide  (cytoplasm)
   Genes: Hexa

93. Lactosylceramide Alpha-2, 3-Sialyltransferase (HMR_0849_EXP_1)
   Cytidine-5'-Monophosphate-N-Acetyl-Beta-Neuraminate + Gibberellin A2 + 23.1911 prot_C0J8I2 => Cytidine 5'-Monophosphate + N-Acetyl-Beta-D-Galactosaminyl-(1->4)-[Alpha-N-Acetylneuraminosyl-(2->3)]-Beta-D-Galactosyl-Beta-D-Glucosyl-(1<->1)-Ceramide Anion + H+  (cytoplasm)
   Genes: St6galnac2

94. Lactosylceramide Alpha-2, 3-Sialyltransferase (HMR_0849_EXP_2)
   Cytidine-5'-Monophosphate-N-Acetyl-Beta-Neuraminate + Gibberellin A2 + 42.0135 prot_A0A0R4J1J3 => Cytidine 5'-Monophosphate + N-Acetyl-Beta-D-Galactosaminyl-(1->4)-[Alpha-N-Acetylneuraminosyl-(2->3)]-Beta-D-Galactosyl-Beta-D-Glucosyl-(1<->1)-Ceramide Anion + H+  (cytoplasm)
   Genes: St3gal5

95. Beta-Galactosidase (HMR_0819_EXP_2)
   Gibberellin A1 + H2O + 178.555 prot_Q8VC60 => Gibberellin A2 + D-Galactose  (cytoplasm)
   Genes: Glb1l

96. Beta-Galactosidase (HMR_0819_EXP_3)
   Gibberellin A1 + H2O + 2031.14 prot_Q3TAW7 => Gibberellin A2 + D-Galactose  (cytoplasm)
   Genes: Glb1

97. Lactosylceramide Alpha-2, 3-Sialyltransferase (HMR_0820)
   Cytidine-5'-Monophosphate-N-Acetyl-Beta-Neuraminate + Gibberellin A1 + 103.007 prot_A0A0R4J1J3 => Cytidine 5'-Monophosphate + Ganglioside Gm1 + H+  (cytoplasm)
   Genes: St3gal5

98. N-Acylsphingosine Galactosyltransferase (RE2677E_1)
   N-Acylsphingosine [extracellular] + 0.910841 prot_standard [cytoplasm] + Uridine-5'-Diphosphate-D-Galactose [extracellular] => D-Galactosyl-N-Acylsphingosine [extracellular] + H+ [extracellular] + Uridine Diphosphate [extracellular]

99. N-Acylsphingosine Galactosyltransferase (RE2677G_1)
   N-Acylsphingosine [Golgi] + 0.910841 prot_standard [cytoplasm] + Uridine-5'-Diphosphate-D-Galactose [Golgi] => D-Galactosyl-N-Acylsphingosine [Golgi] + H+ [Golgi] + Uridine Diphosphate [Golgi]

100. UDP-GlcNAc:betaGal beta-1,3-N-acetylglucosaminyltransferase 3, Golgi apparatus (B3GNT38g)
   D-Galactosyl-N-Acylsphingosine [Golgi] + 3.53932 prot_Q3TPM8 [cytoplasm] + Uridine-5'-Diphosphate-D-Galactose [Golgi] => Digalactosylceramide [Golgi] + H+ [Golgi] + Uridine Diphosphate [Golgi]
   Genes: B4galt6

101. N-Acylsphingosine Galactosyltransferase (RE2677N_1)
   N-Acylsphingosine [nucleus] + 0.910841 prot_standard [cytoplasm] + Uridine-5'-Diphosphate-D-Galactose [nucleus] => D-Galactosyl-N-Acylsphingosine [nucleus] + H+ [nucleus] + Uridine Diphosphate [nucleus]

102. N-Acylsphingosine Galactosyltransferase (RE2677R_1_EXP_1)
   N-Acylsphingosine [endoplasmic_reticulum] + 933.788 prot_Q64676 [cytoplasm] + Uridine-5'-Diphosphate-D-Galactose [endoplasmic_reticulum] => D-Galactosyl-N-Acylsphingosine [endoplasmic_reticulum] + H+ [endoplasmic_reticulum] + Uridine Diphosphate [endoplasmic_reticulum]
   Genes: Ugt8a

103. N-Acylsphingosine Galactosyltransferase (RE2677R_1_EXP_2)
   N-Acylsphingosine [endoplasmic_reticulum] + 4.14955 prot_Q3TPM8 [cytoplasm] + Uridine-5'-Diphosphate-D-Galactose [endoplasmic_reticulum] => D-Galactosyl-N-Acylsphingosine [endoplasmic_reticulum] + H+ [endoplasmic_reticulum] + Uridine Diphosphate [endoplasmic_reticulum]
   Genes: B4galt6

104. Galactosylceramidase (RE2717L)
   Psychosine [lysosome] + H2O [lysosome] + 0.123808 prot_P54818 [cytoplasm] => D-Galactose [lysosome] + Sphingosine [lysosome]
   Genes: Galc

105. Alpha-Galactosidase (HMR_0803)
   H2O + 0.0119597 prot_A2BDV6 + Trihexosyl Ceramide => D-Galactose + Galactosyl Glucosyl Ceramide  (cytoplasm)
   Genes: Gla

106. Globotriaosylceramide 3-Beta-N-Acetylgalactosaminyltransferase (HMR_0805)
   9678.22 prot_Q920V1 + Trihexosyl Ceramide + Uridine-5'-Diphosphate-N-Acetyl-D-Galactosamine => Globoside + H+ + Uridine Diphosphate  (cytoplasm)
   Genes: B3galnt1

107. Beta-N-Acetylhexosaminidase (HMR_0807_EXP_1)
   Globoside + H2O + 6.38221 prot_Q3TXR9 => N-Acetyl-D-Galactosamine + Trihexosyl Ceramide  (cytoplasm)
   Genes: Hexb

108. Beta-N-Acetylhexosaminidase (HMR_0807_EXP_2)
   Globoside + H2O + 6.46721 prot_F6UV46 => N-Acetyl-D-Galactosamine + Trihexosyl Ceramide  (cytoplasm)
   Genes: Hexd

109. Beta-N-Acetylhexosaminidase (HMR_0807_EXP_3)
   Globoside + H2O + 6.32164 prot_Q3THQ0 => N-Acetyl-D-Galactosamine + Trihexosyl Ceramide  (cytoplasm)
   Genes: Hexa

110. Globoside Alpha-N-Acetylgalactosaminyltransferase (HMR_0810)
   Globoside + 95343.7 prot_Q8VI38 + Uridine-5'-Diphosphate-N-Acetyl-D-Galactosamine => N-Acetyl-D-galactosaminyl-N-Acetyl-D-galactosaminyl-1,3-D-galactosyl-1,4-D-galactosyl-1,4-D-glucosylceramide + H+ + Uridine Diphosphate  (cytoplasm)
   Genes: Gbgt1

111. Alpha-N-Acetylgalactosaminidase (HMR_0811)
   N-Acetyl-D-galactosaminyl-N-Acetyl-D-galactosaminyl-1,3-D-galactosyl-1,4-D-galactosyl-1,4-D-glucosylceramide + H2O + 0.804959 prot_Q9QWR8 => N-Acetyl-D-Galactosamine + Globoside  (cytoplasm)
   Genes: Naga

112. Globotriaosylceramide 3-Beta-N-Acetylgalactosaminyltransferase (HMR_0806)
   9678.22 prot_Q920V1 [cytoplasm] + Trihexosyl Ceramide [lysosome] + Uridine-5'-Diphosphate-N-Acetyl-D-Galactosamine [lysosome] => Globoside [lysosome] + H+ [lysosome] + Uridine Diphosphate [lysosome]
   Genes: B3galnt1

113. Beta-N-Acetylhexosaminidase (HMR_0808_EXP_1)
   Globoside [lysosome] + H2O [lysosome] + 6.38221 prot_Q3TXR9 [cytoplasm] => N-Acetyl-D-Galactosamine [lysosome] + Trihexosyl Ceramide [lysosome]
   Genes: Hexb

114. Beta-N-Acetylhexosaminidase (HMR_0808_EXP_2)
   Globoside [lysosome] + H2O [lysosome] + 6.46721 prot_F6UV46 [cytoplasm] => N-Acetyl-D-Galactosamine [lysosome] + Trihexosyl Ceramide [lysosome]
   Genes: Hexd

115. Beta-N-Acetylhexosaminidase (HMR_0808_EXP_3)
   Globoside [lysosome] + H2O [lysosome] + 6.32164 prot_Q3THQ0 [cytoplasm] => N-Acetyl-D-Galactosamine [lysosome] + Trihexosyl Ceramide [lysosome]
   Genes: Hexa

Genes: B4galt6, Galc, Gla, B3galnt1, Hexb, Hexd, Hexa, Gbgt1, Naga, B4galnt1, B3galt4, St3gal1, St3gal4, St3gal2, Lct, Glb1l, Glb1, St3gal5, St8sia5, St6galnac5, St6galnac4, St6galnac6, St6galnac3, Neu2, Neu3, Neu4, Neu1, Gm2a, St8sia1, St6galnac2, B3gnt5, B3galt2, B3galt1, B3galt5, Fut1, Fut2, Abo, B4galt1, B4galt2, B4galt4, B4galt3, St3gal6, Fut9, Fut7, Fut4, B3gnt2, B4gat1, B3gnt4, B3gnt3, Gcnt2, Ugt8a